pyrimidine deoxyribonucleotides biosynthesis from CTP in Roseibium suaedae
Subsystem of Roseibium_suaedae (AuReMe/HoloInteract), a genome-scale metabolic model of Roseibium suaedae. It holds 5 reactions and 6 genes.

1. class 1b ribonucleoside-diphosphate reductase subunit alpha (CDPREDUCT-RXN)
   CDP + a reduced thioredoxin -> dCDP + an oxidized thioredoxin + H2O  (cytosol)
   Genes: (BUA94_RS15340) or (BUA94_RS13705) or (BUA94_RS13700)

2. nucleoside-diphosphate kinase (DCDPKIN-RXN)
   ATP + dCDP -> ADP + dCTP  (cytosol)
   Genes: BUA94_RS15665

3. thymidylate synthase (THYMIDYLATESYN-RXN)
   a 5,10-methylenetetrahydrofolate + dUMP -> dTMP + a 7,8-dihydrofolate  (cytosol)
   Genes: BUA94_RS10240

4. dTMP kinase (DTMPKI-RXN)
   ATP + dTMP -> ADP + dTDP  (cytosol)
   Genes: BUA94_RS13750

5. nucleoside-diphosphate kinase (DTDPKIN-RXN)
   ATP + dTDP -> dTTP + ADP  (cytosol)
   Genes: BUA94_RS15665

Genes: BUA94_RS15340, BUA94_RS13705, BUA94_RS13700, BUA94_RS15665, BUA94_RS13750, BUA94_RS10240